Nucleotide metabolism - Pseudoalteromonas nigrifaciens
KEGG pathway png01232
Organism: Pseudoalteromonas nigrifaciens (Prokaryotes > Bacteria > other Gammaproteobacteria > Pseudoalteromonas)
Projected from a reference pathway through KEGG orthologs, so not all of it need apply to this organism.
Class: Pathway map

[Deoxyribonucleotide biosynthesis, ADP/GDP/CDP/UDP => dATP/dGTP/dCTP/dUTP (module M00053, complete in this genome)]
Step 1: ADP => dADP. dADP + Thioredoxin disulfide + H2O <=> Thioredoxin + ADP (R02017, EC 1.17.4.1). Catalysed by ribonucleoside-diphosphate reductase alpha chain: nrdA (PNIG_a1883); ribonucleoside-diphosphate reductase beta chain: nrdB (PNIG_a1882).
Step 2: dADP <=> dATP. ATP + dADP <=> ADP + dATP (R01137, EC 2.7.4.6). Catalysed by nucleoside-diphosphate kinase: ndk (PNIG_b0213).
Step 3: New starting compound: GDP => dGDP. dGDP + Thioredoxin disulfide + H2O <=> GDP + Thioredoxin (R02019, EC 1.17.4.1). Catalysed by ribonucleoside-diphosphate reductase alpha chain: nrdA; ribonucleoside-diphosphate reductase beta chain: nrdB.
Step 4: dGDP <=> dGTP. ATP + dGDP <=> ADP + dGTP (R01857, EC 2.7.4.6). Catalysed by nucleoside-diphosphate kinase: ndk.
Step 5: New starting compound: CDP => dCDP. dCDP + Thioredoxin disulfide + H2O <=> Thioredoxin + CDP (R02024, EC 1.17.4.1). Catalysed by ribonucleoside-diphosphate reductase alpha chain: nrdA; ribonucleoside-diphosphate reductase beta chain: nrdB.
Step 6: dCDP <=> dCTP. ATP + dCDP <=> ADP + dCTP (R02326, EC 2.7.4.6). Catalysed by nucleoside-diphosphate kinase: ndk.
Step 7: New starting compound: UDP <=> dUDP. dUDP + Thioredoxin disulfide + H2O <=> Thioredoxin + UDP (R02018, EC 1.17.4.1). Catalysed by ribonucleoside-diphosphate reductase alpha chain: nrdA; ribonucleoside-diphosphate reductase beta chain: nrdB.
Step 8: dUDP <=> dUTP. ATP + dUDP <=> ADP + dUTP (R02331, EC 2.7.4.6). Catalysed by nucleoside-diphosphate kinase: ndk.

[Guanine ribonucleotide biosynthesis, IMP => GDP,GTP (module M00050, complete in this genome)]
Step 1: IMP => Xanthosine 5'-phosphate. IMP + NAD+ + H2O <=> Xanthosine 5'-phosphate + NADH + H+ (R01130, EC 1.1.1.205). Catalysed by IMP dehydrogenase: guaB (PNIG_a0778).
Step 2: Xanthosine 5'-phosphate => GMP. ATP + Xanthosine 5'-phosphate + Ammonia <=> AMP + Diphosphate + GMP (R01230, EC 6.3.5.2). Catalysed by GMP synthase (glutamine-hydrolysing): guaA (PNIG_a0779). Alternatively: ATP + Xanthosine 5'-phosphate + L-Glutamine + H2O <=> AMP + Diphosphate + GMP + L-Glutamate (R01231, EC 6.3.5.2). Catalysed by GMP synthase (glutamine-hydrolysing): guaA.
Step 3: GMP <=> GDP. ATP + GMP <=> ADP + GDP (R00332, EC 2.7.4.8). Catalysed by guanylate kinase: gmk (PNIG_a3548).
Step 4: GDP <=> GTP. ATP + GDP <=> ADP + GTP (R00330, EC 2.7.4.6). Catalysed by nucleoside-diphosphate kinase: ndk.

[Pyrimidine ribonucleotide biosynthesis, UMP => UDP/UTP,CDP/CTP (module M00052, complete in this genome)]
Step 1: UMP <=> UDP. ATP + UMP <=> ADP + UDP (R00158, EC 2.7.4.22). Catalysed by uridylate kinase: pyrH (PNIG_a2694).
Step 2: UDP <=> UTP. ATP + UDP <=> ADP + UTP (R00156, EC 2.7.4.6). Catalysed by nucleoside-diphosphate kinase: ndk.
Step 3: UTP => CTP. ATP + UTP + Ammonia <=> ADP + Orthophosphate + CTP (R00571, EC 6.3.4.2). Catalysed by CTP synthase: pyrG (PNIG_a0897). Alternatively: ATP + UTP + L-Glutamine + H2O <=> ADP + Orthophosphate + CTP + L-Glutamate (R00573, EC 6.3.4.2). Catalysed by CTP synthase: pyrG.
Step 4: CTP <=> CDP. ATP + CDP <=> ADP + CTP (R00570, EC 2.7.4.6). Catalysed by nucleoside-diphosphate kinase: ndk.

[Adenine ribonucleotide biosynthesis, IMP => ADP,ATP (module M00049, complete in this genome)]
Step 1: IMP => N6-(1,2-Dicarboxyethyl)-AMP. GTP + IMP + L-Aspartate <=> GDP + Orthophosphate + N6-(1,2-Dicarboxyethyl)-AMP (R01135, EC 6.3.4.4). Catalysed by adenylosuccinate synthase: purA (PNIG_a0315), purA (PNIG_a2606).
Step 2: N6-(1,2-Dicarboxyethyl)-AMP => AMP. N6-(1,2-Dicarboxyethyl)-AMP <=> Fumarate + AMP (R01083, EC 4.3.2.2). Catalysed by adenylosuccinate lyase: purB (PNIG_a2208).
Step 3: AMP <=> ADP. ATP + AMP <=> 2 ADP (R00127, EC 2.7.4.3). Catalysed by adenylate kinase: adk (PNIG_a1566).
Step 4: ADP <=> ATP. ATP + NDP <=> ADP + Nucleoside triphosphate (R00331, EC 2.7.4.6). Catalysed by nucleoside-diphosphate kinase: ndk.

[Pyrimidine deoxyribonucleotide biosynthesis, UDP => dTTP (module M00938, partly present)]
Step 1: UDP <=> dUDP. Reaction R02018 (nrdA, nrdB), as in step 7 of module M00053.
Step 2: dUDP <=> dUTP. Reaction R02331 (ndk), as in step 8 of module M00053.
Step 3: dUTP => dUMP. Reaction R02100. No gene is listed for this step.
Step 4: dUMP => dTMP. dUMP + 5,10-Methylenetetrahydrofolate <=> Dihydrofolate + dTMP (R02101, EC 2.1.1.45). Catalysed by thymidylate synthase: thyA (PNIG_a0906).
Step 5: dTMP => dTDP. ATP + dTMP <=> ADP + dTDP (R02094, EC 2.7.4.9). Catalysed by dTMP kinase: tmk (PNIG_a2422).
Step 6: dTDP <=> dTTP. ATP + dTDP <=> ADP + dTTP (R02093, EC 2.7.4.6). Catalysed by nucleoside-diphosphate kinase: ndk.

[Adenine ribonucleotide degradation, AMP => Urate (module M00958, partly present)]
Step 1: AMP => IMP. Reaction R00181. No gene is listed for this step.
Step 2: IMP => Inosine. IMP + H2O <=> Inosine + Orthophosphate (R01126, EC 3.1.3.5, 3.1.3.-). Catalysed by 5'/3'-nucleotidase: surE (PNIG_a0833); 5'-nucleotidase / UDP-sugar diphosphatase: PNIG_a2818, ushA (PNIG_b0474); GMP/IMP 5'-nucleotidase: PNIG_a0145.
Step 3: From the substrate of step 1: AMP => Adenosine. AMP + H2O <=> Adenosine + Orthophosphate (R00183, EC 3.1.3.5). Catalysed by 5'/3'-nucleotidase: surE; 5'-nucleotidase / UDP-sugar diphosphatase: PNIG_a2818, ushA.
Step 4: Adenosine => Inosine. Adenosine + H2O <=> Inosine + Ammonia (R01560, EC 3.5.4.4). Catalysed by adenosine deaminase: add (PNIG_a0124); purine-nucleoside/S-methyl-5'-thioadenosine phosphorylase / adenosine deaminase: yfiH (PNIG_a1128).
Step 5: Inosine <=> Hypoxanthine. Inosine + Orthophosphate <=> Hypoxanthine + alpha-D-Ribose 1-phosphate (R01863, EC 2.4.2.1). Catalysed by purine-nucleoside phosphorylase: deoD (PNIG_b0103); purine-nucleoside/S-methyl-5'-thioadenosine phosphorylase / adenosine deaminase: yfiH; purine/pyrimidine-nucleoside phosphorylase: PNIG_a0808.
Step 6: Hypoxanthine => Xanthine. Reaction R01768 or R01769. No gene is listed for this step.
Step 7: Xanthine => Urate. Reaction R02103 or R02107. No gene is listed for this step.

[Guanine ribonucleotide degradation, GMP => Urate (module M00959, partly present)]
Step 1: GMP => Guanosine. GMP + H2O <=> Guanosine + Orthophosphate (R01227, EC 3.1.3.5, 3.1.3.-). Catalysed by 5'/3'-nucleotidase: surE; 5'-nucleotidase / UDP-sugar diphosphatase: PNIG_a2818, ushA; GMP/IMP 5'-nucleotidase: PNIG_a0145.
Step 2: Guanosine <=> Guanine. Guanosine + Orthophosphate <=> Guanine + alpha-D-Ribose 1-phosphate (R02147, EC 2.4.2.1). Catalysed by purine-nucleoside phosphorylase: deoD; purine-nucleoside/S-methyl-5'-thioadenosine phosphorylase / adenosine deaminase: yfiH; purine/pyrimidine-nucleoside phosphorylase: PNIG_a0808.
Step 3: Guanine => Xanthine. Reaction R01676. No gene is listed for this step.
Step 4: Xanthine => Urate. Reaction R02103 or R02107. No gene is listed for this step.

[Further reactions]
* AMP => Adenine. AMP + H2O <=> Adenine + D-Ribose 5-phosphate (R00182, EC 3.2.2.4). Catalysed by pyrimidine/purine-5'-nucleotide nucleosidase: PNIG_b0635.
* Adenine <=> AMP. AMP + Diphosphate <=> Adenine + 5-Phospho-alpha-D-ribose 1-diphosphate (R00190, EC 2.4.2.7). Catalysed by adenine phosphoribosyltransferase: apt (PNIG_a1478).
* dGTP => Deoxyguanosine. dGTP + H2O <=> Deoxyguanosine + Triphosphate (R01856, EC 3.1.5.1). Catalysed by dGTPase: dgt (PNIG_a1697), dgt (PNIG_b0137).
* dGMP => Deoxyguanosine. dGMP + H2O <=> Deoxyguanosine + Orthophosphate (R01968, EC 3.1.3.5). Catalysed by 5'/3'-nucleotidase: surE; 5'-nucleotidase / UDP-sugar diphosphatase: PNIG_a2818, ushA.
* Deoxyguanosine <=> Guanine. Deoxyguanosine + Orthophosphate <=> Guanine + 2-Deoxy-D-ribose 1-phosphate (R01969, EC 2.4.2.1). Catalysed by purine-nucleoside phosphorylase: deoD.
* dGMP <=> dGDP. ATP + dGMP <=> ADP + dGDP (R02090, EC 2.7.4.8). Catalysed by guanylate kinase: gmk.
* CMP => Cytosine. CMP + H2O <=> Cytosine + D-Ribose 5-phosphate (R00510, EC 3.2.2.10). Catalysed by pyrimidine/purine-5'-nucleotide nucleosidase: PNIG_b0635.
* Uracil => UMP. UMP + Diphosphate <=> Uracil + 5-Phospho-alpha-D-ribose 1-diphosphate (R00966, EC 2.4.2.9). Catalysed by uracil phosphoribosyltransferase: PNIG_a0236, upp (PNIG_b0521).
* UMP => Uridine. UMP + H2O <=> Uridine + Orthophosphate (R00963, EC 3.1.3.5, 3.1.3.-). Catalysed by 5'/3'-nucleotidase: surE; pyrimidine 5'-nucleotidase: PNIG_a3185; 5'-nucleotidase / UDP-sugar diphosphatase: PNIG_a2818, ushA.
* Uridine => UMP. ATP + Uridine <=> ADP + UMP (R00964, EC 2.7.1.48). Catalysed by uridine kinase: udk (PNIG_b0101).
* UMP => Uracil. UMP + H2O <=> Uracil + D-Ribose 5-phosphate (R12955, EC 3.2.2.10). Catalysed by pyrimidine/purine-5'-nucleotide nucleosidase: PNIG_b0635.
* Uridine => UMP. GTP + Uridine <=> GDP + UMP (R00968, EC 2.7.1.48). Catalysed by uridine kinase: udk.
* Uridine <=> Uracil. Uridine + Orthophosphate <=> Uracil + alpha-D-Ribose 1-phosphate (R01876, EC 2.4.2.2, 2.4.2.3). Catalysed by uridine phosphorylase: udp (PNIG_b0444); purine/pyrimidine-nucleoside phosphorylase: PNIG_a0808.
* CMP => Cytidine. CMP + H2O <=> Cytidine + Orthophosphate (R00511, EC 3.1.3.5, 3.1.3.-). Catalysed by 5'/3'-nucleotidase: surE; pyrimidine 5'-nucleotidase: PNIG_a3185; 5'-nucleotidase / UDP-sugar diphosphatase: PNIG_a2818, ushA.
* Cytidine => CMP. ATP + Cytidine <=> ADP + CMP (R00513, EC 2.7.1.48). Catalysed by uridine kinase: udk.
* CMP <=> CDP. ATP + CMP <=> ADP + CDP (R00512, EC 2.7.4.25). Catalysed by CMP/dCMP kinase: cmk (PNIG_a1891).
* Cytidine => CMP. GTP + Cytidine <=> GDP + CMP (R00517, EC 2.7.1.48). Catalysed by uridine kinase: udk.
* Cytidine => Uridine. Cytidine + H2O <=> Uridine + Ammonia (R01878, EC 3.5.4.5). Catalysed by cytidine deaminase: cdd (PNIG_b0443).
* Cytidine <=> Cytosine. Cytidine + Orthophosphate <=> Cytosine + alpha-D-Ribose 1-phosphate (R02296, EC 2.4.2.2). Catalysed by purine/pyrimidine-nucleoside phosphorylase: PNIG_a0808.
* dUMP => dUDP. ATP + dUMP <=> ADP + dUDP (R02098, EC 2.7.4.9). Catalysed by dTMP kinase: tmk.
* dUMP => Deoxyuridine. dUMP + H2O <=> Deoxyuridine + Orthophosphate (R02102, EC 3.1.3.5, 3.1.3.-). Catalysed by 5'/3'-nucleotidase: surE; pyrimidine 5'-nucleotidase: PNIG_a3185; 5'-nucleotidase / UDP-sugar diphosphatase: PNIG_a2818, ushA.
* Deoxyuridine => dUMP. ATP + Deoxyuridine <=> ADP + dUMP (R02099, EC 2.7.1.21). Catalysed by thymidine kinase: tdk (PNIG_b0416).
* dCMP => Deoxycytidine. dCMP + H2O <=> Deoxycytidine + Orthophosphate (R01664, EC 3.1.3.5, 3.1.3.-). Catalysed by 5'/3'-nucleotidase: surE; pyrimidine 5'-nucleotidase: PNIG_a3185; 5'-nucleotidase / UDP-sugar diphosphatase: PNIG_a2818, ushA.
* dCMP <=> dCDP. ATP + dCMP <=> ADP + dCDP (R01665, EC 2.7.4.25). Catalysed by CMP/dCMP kinase: cmk.
* Deoxycytidine => Deoxyuridine. Deoxycytidine + H2O <=> Deoxyuridine + Ammonia (R02485, EC 3.5.4.5). Catalysed by cytidine deaminase: cdd.
* dCTP => dUTP. dCTP + H2O <=> dUTP + Ammonia (R02325, EC 3.5.4.13). Catalysed by dCTP deaminase: dcd (PNIG_a1758).
* dTMP => Thymidine. dTMP + H2O <=> Thymidine + Orthophosphate (R01569, EC 3.1.3.5, 3.1.3.-). Catalysed by 5'/3'-nucleotidase: surE; pyrimidine 5'-nucleotidase: PNIG_a3185; 5'-nucleotidase / UDP-sugar diphosphatase: PNIG_a2818, ushA.
* Thymidine => dTMP. ATP + Thymidine <=> ADP + dTMP (R01567, EC 2.7.1.21). Catalysed by thymidine kinase: tdk.
* dTMP => Thymine. dTMP + H2O <=> Thymine + 2-Deoxy-D-ribose 1-phosphate (R12956, EC 3.2.2.10). Catalysed by pyrimidine/purine-5'-nucleotide nucleosidase: PNIG_b0635.
* Thymidine <=> Thymine. Thymidine + Orthophosphate <=> Thymine + 2-Deoxy-D-ribose 1-phosphate (R01570, EC 2.4.2.2). Catalysed by purine/pyrimidine-nucleoside phosphorylase: PNIG_a0808.
* dTTP => dTMP. dTTP + H2O <=> dTMP + Diphosphate (R11323, EC 3.6.1.9, 3.6.1.-). Catalysed by nucleoside triphosphate diphosphatase: mazG (PNIG_a0896); nucleoside triphosphate pyrophosphatase: maf (PNIG_a3419).
* Inosine <=> IMP. ATP + Inosine <=> ADP + IMP (R01131, EC 2.7.1.73). Catalysed by inosine kinase: gsk (PNIG_a3020).
* Adenosine <=> Adenine. Adenosine + Orthophosphate <=> Adenine + alpha-D-Ribose 1-phosphate (R01561, EC 2.4.2.1). Catalysed by purine-nucleoside phosphorylase: deoD; purine-nucleoside/S-methyl-5'-thioadenosine phosphorylase / adenosine deaminase: yfiH; purine/pyrimidine-nucleoside phosphorylase: PNIG_a0808.
* Xanthosine 5'-phosphate => Xanthosine. Xanthosine 5'-phosphate + H2O <=> Xanthosine + Orthophosphate (R02719, EC 3.1.3.5). Catalysed by 5'/3'-nucleotidase: surE; 5'-nucleotidase / UDP-sugar diphosphatase: PNIG_a2818, ushA.
* Xanthosine <=> Xanthine. Xanthosine + Orthophosphate <=> Xanthine + alpha-D-Ribose 1-phosphate (R02297, EC 2.4.2.1). Catalysed by purine-nucleoside phosphorylase: deoD; purine/pyrimidine-nucleoside phosphorylase: PNIG_a0808.
* ATP => AMP. ATP + H2O <=> AMP + Diphosphate (R00087, EC 3.6.1.9). Catalysed by nucleoside triphosphate diphosphatase: mazG.
* GTP => GMP. GTP + H2O <=> GMP + Diphosphate (R00426, EC 3.6.1.9). Catalysed by nucleoside triphosphate diphosphatase: mazG.
* UTP => UMP. UTP + H2O <=> UMP + Diphosphate (R00662, EC 3.6.1.9, 3.6.1.-). Catalysed by nucleoside triphosphate diphosphatase: mazG; nucleoside triphosphate pyrophosphatase: maf; UTP pyrophosphatase: PNIG_a2603.
* CTP => CMP. CTP + H2O <=> CMP + Diphosphate (R00515, EC 3.6.1.9, 3.6.1.-). Catalysed by nucleoside triphosphate diphosphatase: mazG; nucleoside triphosphate pyrophosphatase: maf.
* Guanosine <=> GMP. ATP + Guanosine <=> ADP + GMP (R01228, EC 2.7.1.73). Catalysed by inosine kinase: gsk.
* XTP => Xanthosine 5'-phosphate. XTP + H2O <=> Xanthosine 5'-phosphate + Diphosphate (R02720, EC 3.6.1.66). Catalysed by XTP/dITP diphosphohydrolase: rdgB (PNIG_a3321).
* dIDP <=> dITP. ATP + dIDP <=> ADP + dITP (R03530, EC 2.7.4.6). Catalysed by nucleoside-diphosphate kinase: ndk.
* dITP => 2'-Deoxyinosine 5'-phosphate. dITP + H2O <=> 2'-Deoxyinosine 5'-phosphate + Diphosphate (R03531, EC 3.6.1.66). Catalysed by XTP/dITP diphosphohydrolase: rdgB.
* 2'-Deoxyinosine 5'-phosphate => Deoxyinosine. 2'-Deoxyinosine 5'-phosphate + H2O <=> Deoxyinosine + Orthophosphate (R12958, EC 3.1.3.5). Catalysed by 5'/3'-nucleotidase: surE; 5'-nucleotidase / UDP-sugar diphosphatase: PNIG_a2818, ushA.
* Deoxyinosine <=> Hypoxanthine. Deoxyinosine + Orthophosphate <=> Hypoxanthine + 2-Deoxy-D-ribose 1-phosphate (R02748, EC 2.4.2.1). Catalysed by purine-nucleoside phosphorylase: deoD.
* XTP => XDP. XTP + H2O <=> XDP + Orthophosphate (R12589, EC 3.6.1.73). Catalysed by inosine/xanthosine triphosphatase: PNIG_a3183.
* ITP => IDP. ITP + H2O <=> IDP + Orthophosphate (R00719, EC 3.6.1.73). Catalysed by inosine/xanthosine triphosphatase: PNIG_a3183.
* IDP <=> ITP. ATP + IDP <=> ADP + ITP (R00722, EC 2.7.4.6). Catalysed by nucleoside-diphosphate kinase: ndk.
* dAMP <=> dADP. ATP + dAMP <=> ADP + dADP (R01547, EC 2.7.4.3). Catalysed by adenylate kinase: adk.
* dAMP => Deoxyadenosine. dAMP + H2O <=> Deoxyadenosine + Orthophosphate (R02088, EC 3.1.3.5). Catalysed by 5'/3'-nucleotidase: surE; 5'-nucleotidase / UDP-sugar diphosphatase: PNIG_a2818, ushA.
* Deoxyadenosine => Deoxyinosine. Deoxyadenosine + H2O <=> Deoxyinosine + Ammonia (R02556, EC 3.5.4.4). Catalysed by adenosine deaminase: add.
* Deoxyadenosine <=> Adenine. Deoxyadenosine + Orthophosphate <=> Adenine + 2-Deoxy-D-ribose 1-phosphate (R02557, EC 2.4.2.1). Catalysed by purine-nucleoside phosphorylase: deoD.

[Modules complete in this genome]
* Adenine ribonucleotide biosynthesis, IMP => ADP,ATP (M00049)
* Guanine ribonucleotide biosynthesis, IMP => GDP,GTP (M00050)
* Pyrimidine ribonucleotide biosynthesis, UMP => UDP/UTP,CDP/CTP (M00052)
* Deoxyribonucleotide biosynthesis, ADP/GDP/CDP/UDP => dATP/dGTP/dCTP/dUTP (M00053)
